One subsystem of SRR9222419.asm1 (Gibbons-Lab/2021_microbiome_course_data), a genome-scale metabolic model of an organism or community that the file does not name: 122 reactions and 8 genes.
The model file names no subsystems; reactions are grouped by the subsystem or pathway that their identifiers have in BiGG, VMH, KEGG or MetaCyc, so a group may be only a fragment of its pathway.

1. 23cAMP transport via diffusion (extracellular to periplasm)
   2',3'-Cyclic AMP [extracellular space] ⇌ 2',3'-Cyclic AMP [periplasm]
   MetaNetX MNXR94718

2. 23cCMP transport via diffusion (extracellular to periplasm)
   2',3'-Cyclic CMP [extracellular space] ⇌ 2',3'-Cyclic CMP [periplasm]
   MetaNetX MNXR94720

3. 23cGMP transport via diffusion (extracellular to periplasm)
   2',3'-Cyclic GMP [extracellular space] ⇌ 2',3'-Cyclic GMP [periplasm]
   MetaNetX MNXR94721

4. 23cUMP transport via diffusion (extracellular to periplasm)
   2',3'-Cyclic UMP [extracellular space] ⇌ 2',3'-Cyclic UMP [periplasm]
   MetaNetX MNXR94726

5. N-Acetyl-D-glucosamine transport via diffusion (extracellular to periplasm)
   N-Acetyl-D-glucosamine [extracellular space] ⇌ N-Acetyl-D-glucosamine [periplasm]
   MetaNetX MNXR95252

6. Acetate transport via diffusion (extracellular to periplasm)
   Acetate [extracellular space] ⇌ Acetate [periplasm]
   Genes: k141_413_12
   Rhea 27814, 27815; MetaNetX MNXR95431

7. Adenine transport via diffusion (extracellular to periplasm)
   Adenine [extracellular space] ⇌ Adenine [periplasm]
   MetaNetX MNXR95445

8. AEP transport via diffusion extracellular to periplasm
   2-Aminoethylphosphonate [extracellular space] ⇌ 2-Aminoethylphosphonate [periplasm]
   MetaNetX MNXR95499

9. L-alanine transport via diffusion (extracellular to periplasm)
   L-Alanine [extracellular space] ⇌ L-Alanine [periplasm]
   MetaNetX MNXR95706

10. Allose transport via diffusion (extracellular to periplasm)
   D-Allose [extracellular space] ⇌ D-Allose [periplasm]
   MetaNetX MNXR95776

11. GlcNAc-anhMurNAc transport via diffusion (extracellular to periplasm)
   N-Acetyl-D-glucosamine(anhydrous)N-Acetylmuramic acid [extracellular space] ⇌ N-Acetyl-D-glucosamine(anhydrous)N-Acetylmuramic acid [periplasm]
   MetaNetX MNXR95839

12. Arbutin transport via diffusion (extracellular to periplasm)
   Arbutin [extracellular space] → Arbutin [periplasm]
   Rhea 35023, 35024; MetaNetX MNXR95933

13. L-arginine transport via diffusion (extracellular to periplasm)
   L-Arginine [extracellular space] ⇌ L-Arginine [periplasm]
   Rhea 32143, 32144; MetaNetX MNXR95951

14. L-asparagine transport via diffusion (extracellular to periplasm)
   L-Asparagine [extracellular space] ⇌ L-Asparagine [periplasm]
   MetaNetX MNXR96069

15. Butyrate transport via diffusion (extracellular to periplasm)
   Butyrate (n-C4:0) [extracellular space] ⇌ Butyrate (n-C4:0) [periplasm]
   Genes: k141_413_12
   MetaNetX MNXR96352

16. Calcium (Ca+2) transport via diffusion (extracellular to periplasm), EC 3.6.3.8
   Calcium [extracellular space] ⇌ Calcium [periplasm]
   Genes: k141_413_12 or k141_421_48
   Rhea 29671, 29672; MetaNetX MNXR96436

17. Cadmium (Cd+2) transport via diffusion (extracellular to periplasm)
   Cadmium [extracellular space] ⇌ Cadmium [periplasm]
   Genes: k141_413_12
   Rhea 28707, 28708; MetaNetX MNXR96499

18. Chitobiose transport via diffusion (extracellular to periplasm)
   N,N'-diacetylchitobiose [extracellular space] ⇌ N,N'-diacetylchitobiose [periplasm]
   MetaNetX MNXR138171

19. Cellobiose transport transport via diffusion extracellular to periplasm
   Cellobiose [extracellular space] ⇌ Cellobiose [periplasm]
   MetaNetX MNXR96760

20. Chloride (Cl-1) transport via diffusion (extracellular to periplasm)
   Chloride [extracellular space] ⇌ Chloride [periplasm]
   Genes: k141_413_12
   Rhea 29823, 29824; MetaNetX MNXR96797

21. Chloramphenicol transport via diffusion (extracellular to periplasm)
   Chloramphenicol [extracellular space] ⇌ Chloramphenicol [periplasm]
   Rhea 35287, 35288; MetaNetX MNXR96808

22. CO2 transport via diffusion (extracellular to periplasm)
   CO2 [extracellular space] ⇌ CO2 [periplasm]
   Genes: k141_413_12 (can also be spontaneous)
   MetaNetX MNXR96810

23. Cobalt (Co+2) transport via diffusion (extracellular to periplasm)
   Co2+ [extracellular space] ⇌ Co2+ [periplasm]
   Genes: k141_413_12
   Rhea 28578, 28579; MetaNetX MNXR96821

24. L-carnitine transport via diffusion (extracellular to periplasm)
   L-Carnitine [extracellular space] ⇌ L-Carnitine [periplasm]
   Rhea 34959, 34960; MetaNetX MNXR96906

25. Copper (Cu+2) transport via diffusion (extracellular to periplasm)
   Copper [extracellular space] ⇌ Copper [periplasm]
   Genes: k141_413_12
   Rhea 28703, 28704; MetaNetX MNXR96951

26. DAMP transport via diffusion (extracellular to periplasm)
   DAMP [extracellular space] ⇌ DAMP [periplasm]
   MetaNetX MNXR97136

27. Decanoate transport via diffusion (extracellular to periplasm)
   Decanoate (n-C10:0) [extracellular space] ⇌ Decanoate (n-C10:0) [periplasm]
   MetaNetX MNXR97181

28. DCMP transport via diffusion (extracellular to periplasm)
   DCMP [extracellular space] ⇌ DCMP [periplasm]
   MetaNetX MNXR97186

29. 2-dehydro-3-deoxy-D-gluconate transport via diffusion (extracellular to periplasm)
   2-Dehydro-3-deoxy-D-gluconate [extracellular space] ⇌ 2-Dehydro-3-deoxy-D-gluconate [periplasm]
   MetaNetX MNXR138208

30. DGMP transport via diffusion (extracellular to periplasm)
   DGMP [extracellular space] ⇌ DGMP [periplasm]
   MetaNetX MNXR97322

31. DIMP transport via diffusion (extracellular to periplasm)
   DIMP C10H12N4O7P [extracellular space] ⇌ DIMP C10H12N4O7P [periplasm]
   MetaNetX MNXR97463

32. Doxorubicin transport via diffusion (extracellular to periplasm)
   Doxorubicin [extracellular space] ⇌ Doxorubicin [periplasm]
   Rhea 35079, 35080; MetaNetX MNXR97760

33. Deoxyribose transport via diffusion extracellular to periplasm
   Deoxyribose [extracellular space] ⇌ Deoxyribose [periplasm]
   MetaNetX MNXR97783

34. DTMP transport via diffusion (extracellular to periplasm)
   DTMP [extracellular space] ⇌ DTMP [periplasm]
   MetaNetX MNXR97806

35. DUMP transport via diffusion (extracellular to periplasm)
   DUMP [extracellular space] ⇌ DUMP [periplasm]
   MetaNetX MNXR97813

36. D-lactate transport via diffusion (extracellular to periplasm)
   D-Lactate [extracellular space] ⇌ D-Lactate [periplasm]
   MetaNetX MNXR97840

37. Ethanol transport via diffusion (extracellular to periplasm)
   Ethanol [extracellular space] ⇌ Ethanol [periplasm]
   Genes: k141_413_12
   Rhea 35267, 35268; MetaNetX MNXR97980

38. Iron (II) transport via diffusion (extracellular to periplasm)
   Fe2+ [extracellular space] ⇌ Fe2+ [periplasm]
   Genes: k141_370_6 or k141_413_12
   Rhea 28486, 28487; MetaNetX MNXR99505

39. Iron (III) transport via diffusion (extracellular to periplasm)
   Iron (Fe3+) [extracellular space] ⇌ Iron (Fe3+) [periplasm]
   Genes: k141_413_12
   Rhea 34971, 34972; MetaNetX MNXR99522

40. Formate transport via diffusion (extracellular to periplasm)
   Formate [extracellular space] ⇌ Formate [periplasm]
   Genes: k141_413_12
   Rhea 29679, 29680; MetaNetX MNXR99620

41. L-fucose transport via diffusion (extracellular to periplasm)
   L-Fucose [extracellular space] ⇌ L-Fucose [periplasm]
   MetaNetX MNXR99704

42. Fusidic acid transport via diffusion (extracellular to periplasm)
   Fusidic acid [extracellular space] ⇌ Fusidic acid [periplasm]
   Rhea 35103, 35104; MetaNetX MNXR99717

43. Glycero-3-phosphocholine transport via diffusion (extracellular to periplasm)
   Sn-Glycero-3-phosphocholine [extracellular space] ⇌ Sn-Glycero-3-phosphocholine [periplasm]
   Rhea 32911, 32912; MetaNetX MNXR99874

44. Glycero-3-phosphoethanolamine transport via diffusion (extracellular to periplasm)
   Sn-Glycero-3-phosphoethanolamine [extracellular space] ⇌ Sn-Glycero-3-phosphoethanolamine [periplasm]
   MetaNetX MNXR99884

45. Glycerophoglycerol transport via diffusion (extracellular to periplasm)
   Glycerophosphoglycerol [extracellular space] ⇌ Glycerophosphoglycerol [periplasm]
   MetaNetX MNXR99886

46. Glycero-3-phospho-1-inositol transport via diffusion (extracellular to periplasm)
   Sn-Glycero-3-phospho-1-inositol [extracellular space] ⇌ Sn-Glycero-3-phospho-1-inositol [periplasm]
   Rhea 32915, 32916; MetaNetX MNXR99888

47. Glycerophosphserine transport via diffusion (extracellular to periplasm)
   Glycerophosphoserine [extracellular space] ⇌ Glycerophosphoserine [periplasm]
   MetaNetX MNXR99893

48. D-galactarte transport via diffusion (extracellular to periplasm)
   D-Galactarate [extracellular space] ⇌ D-Galactarate [periplasm]
   Rhea 28478, 28479; MetaNetX MNXR99963

49. D-glucuronat transport via diffusion (extracellular to periplasm)
   D-Glucuronate [extracellular space] ⇌ D-Glucuronate [periplasm]
   Genes: k141_413_12
   MetaNetX MNXR100235

50. L-glutamine transport via diffusion (extracellular to periplasm)
   L-Glutamine [extracellular space] ⇌ L-Glutamine [periplasm]
   MetaNetX MNXR100259

51. L-glutamate transport via diffusion (extracellular to periplasm)
   L-Glutamate [extracellular space] ⇌ L-Glutamate [periplasm]
   MetaNetX MNXR100301

52. Glycerol-2-phosphate transport via diffusion (extracellular to periplasm)
   Glycerol 2-phosphate [extracellular space] ⇌ Glycerol 2-phosphate [periplasm]
   MetaNetX MNXR100319

53. Glycolate transport via diffusion (extracellular to periplasm)
   Glycolate [extracellular space] ⇌ Glycolate [periplasm]
   Rhea 29447, 29448; MetaNetX MNXR100333

54. Glycerol transport via diffusion (extracellular to periplasm)
   Glycerol [extracellular space] ⇌ Glycerol [periplasm]
   Genes: k141_413_12
   Rhea 29675, 29676; MetaNetX MNXR100343

55. Glycine transport via diffusion (extracellular to periplasm)
   Glycine [extracellular space] ⇌ Glycine [periplasm]
   MetaNetX MNXR100371

56. Hydrogen peroxide transport via diffusion (external)
   Hydrogen peroxide [extracellular space] ⇌ Hydrogen peroxide [periplasm]
   Genes: none (spontaneous)
   MetaNetX MNXR98640

57. H2O transport via diffusion (extracellular to periplasm)
   H2O [extracellular space] ⇌ H2O [periplasm]
   Genes: k141_413_12 (can also be spontaneous)
   Rhea 29667, 29668; MetaNetX MNXR98641

58. Hydrogen transport via diffusion (extracellular to periplasm)
   Hydrogen [extracellular space] ⇌ Hydrogen [periplasm]
   Genes: k141_413_12 or (k141_196_182 and k141_196_190 and k141_196_191)
   MetaNetX MNXR100495

59. Mercury (Hg+2) transport via diffusion (extracellular to periplasm)
   Mercury charged 2 [extracellular space] ⇌ Mercury charged 2 [periplasm]
   Rhea 32815, 32816; MetaNetX MNXR100625

60. L-histidine transport via diffusion (extracellular to periplasm)
   L-Histidine [extracellular space] ⇌ L-Histidine [periplasm]
   MetaNetX MNXR100649

61. Hexanoate transport via diffusion (extracellular to periplasm)
   Hexanoate (n-C6:0) [extracellular space] ⇌ Hexanoate (n-C6:0) [periplasm]
   MetaNetX MNXR100750

62. Hypoxanthine transport via diffusion (extracellular to periplasm)
   Hypoxanthine [extracellular space] ⇌ Hypoxanthine [periplasm]
   Genes: k141_413_12
   MetaNetX MNXR100749

63. Proton transport via diffusion (extracellular to periplasm)
   H+ [extracellular space] ⇌ H+ [periplasm]
   Genes: k141_413_12
   Rhea 34979, 34980; MetaNetX MNXR100765

64. L-isoleucine transport via diffusion (extracellular to periplasm)
   L-Isoleucine [extracellular space] ⇌ L-Isoleucine [periplasm]
   Genes: k141_413_12
   MetaNetX MNXR100824

65. IMP transport via diffusion (extracellular to periplasm)
   IMP [extracellular space] ⇌ IMP [periplasm]
   MetaNetX MNXR100831

66. Indole transport via diffusion (extracellular to periplasm)
   Indole [extracellular space] ⇌ Indole [periplasm]
   MetaNetX MNXR100836

67. Inositol transport via diffusion (extracellular to periplasm)
   Myo-Inositol [extracellular space] ⇌ Myo-Inositol [periplasm]
   Rhea 32867, 32868; MetaNetX MNXR100848

68. Potassium transport via diffusion (extracellular to periplasm)
   Potassium [extracellular space] ⇌ Potassium [periplasm]
   Genes: k141_413_12
   Rhea 29463, 29464; MetaNetX MNXR100950

69. L-alanyl-L-glutamate transport via diffusion (extracellular to periplasm)
   L-alanine-L-glutamate [extracellular space] ⇌ L-alanine-L-glutamate [periplasm]
   Rhea 35135, 35136; MetaNetX MNXR101005

70. Lactose transport via diffusion (extracellular to periplasm)
   Lactose [extracellular space] ⇌ Lactose [periplasm]
   MetaNetX MNXR101027

71. L-leucine transport via diffusion (extracellular to periplasm)
   L-Leucine [extracellular space] ⇌ L-Leucine [periplasm]
   Genes: k141_413_12
   MetaNetX MNXR101057

72. L-lysine transport via diffusion (extracellular to periplasm)
   L-Lysine [extracellular space] ⇌ L-Lysine [periplasm]
   Genes: k141_413_12
   MetaNetX MNXR101269

73. L-Lyxose transport via diffusion (extracellular to periplasm)
   L-Lyxose [extracellular space] ⇌ L-Lyxose [periplasm]
   MetaNetX MNXR101272

74. L-lactate transport via diffusion (extracellular to periplasm)
   L-Lactate [extracellular space] ⇌ L-Lactate [periplasm]
   Rhea 34987, 34988; MetaNetX MNXR100999

75. D-Malate transport via diffusion (extracellular to periplasm)
   D-Malate [extracellular space] ⇌ D-Malate [periplasm]
   MetaNetX MNXR101341

76. 2-O-alpha-mannosyl-D-glycerate transport via diffusion (extracellular to periplasm)
   2(alpha-D-Mannosyl)-D-glycerate [extracellular space] ⇌ 2(alpha-D-Mannosyl)-D-glycerate [periplasm]
   MetaNetX MNXR101395

77. D-mannose transport via diffusion (extracellular to periplasm)
   D-Mannose [extracellular space] ⇌ D-Mannose [periplasm]
   MetaNetX MNXR101402

78. Methanol transport via diffusion (extracellular to periplasm)
   Methanol [extracellular space] ⇌ Methanol [periplasm]
   Genes: k141_413_12 (can also be spontaneous)
   Rhea 34871, 34872; MetaNetX MNXR101464

79. D-methionine transport via diffusion (extracellular to periplasm)
   D-Methionine [extracellular space] ⇌ D-Methionine [periplasm]
   Rhea 34911, 34912; MetaNetX MNXR101473

80. Magnesium (Mg+2) transport via diffusion (extracellular to periplasm)
   Magnesium [extracellular space] ⇌ Magnesium [periplasm]
   Genes: k141_199_6 or k141_413_12
   Rhea 29827, 29828; MetaNetX MNXR101507

81. Manganese (Mn+2) transport via diffusion (extracellular to periplasm)
   Manganese [extracellular space] ⇌ Manganese [periplasm]
   Genes: k141_413_12
   Rhea 28699, 28700; MetaNetX MNXR101670

82. Molybdate transport via diffusion (extracellular to periplasm)
   Molybdate [extracellular space] ⇌ Molybdate [periplasm]
   Genes: k141_413_12
   Rhea 34907, 34908; MetaNetX MNXR101690

83. Methanesulfonate transport via diffusion (extracellular to periplasm)
   Methanesulfonate [extracellular space] ⇌ Methanesulfonate [periplasm]
   Genes: k141_413_12
   MetaNetX MNXR101742

84. Sodium transport via diffusion (extracellular to periplasm)
   Sodium [extracellular space] ⇌ Sodium [periplasm]
   Genes: k141_413_12
   Rhea 34963, 34964; MetaNetX MNXR101804

85. Ammonia transport via diffusion (extracellular to periplasm)
   Ammonium [extracellular space] ⇌ Ammonium [periplasm]
   Genes: k141_413_12 (can also be spontaneous)
   Rhea 28747, 28748; MetaNetX MNXR101950

86. Nickel transport via diffusion (extracellular to periplasm)
   Nickel [extracellular space] ⇌ Nickel [periplasm]
   Genes: k141_413_12
   Rhea 29831, 29832; MetaNetX MNXR101958

87. NMN transport via diffusion (extracellular to periplasm)
   NMN [extracellular space] ⇌ NMN [periplasm]
   Rhea 28482, 28483; MetaNetX MNXR101972

88. Nitrite transport via diffusion (extracellular to periplasm)
   Nitrite [extracellular space] ⇌ Nitrite [periplasm]
   Genes: k141_413_12
   Rhea 28983, 28984; MetaNetX MNXR101912

89. Nitrate transport via diffusion (extracellular to periplasm)
   Nitrate [extracellular space] ⇌ Nitrate [periplasm]
   Genes: k141_413_12
   Rhea 34923, 34924; MetaNetX MNXR101992

90. Oxygen transport via diffusion (extracellular to periplasm)
   O2 [extracellular space] ⇌ O2 [periplasm]
   Genes: none (spontaneous)
   MetaNetX MNXR102090

91. Octanoate transport via diffusion (extracellular to periplasm)
   Octanoate (n-C8:0) [extracellular space] ⇌ Octanoate (n-C8:0) [periplasm]
   Rhea 29759, 29760; MetaNetX MNXR99126

92. Ornithine transport via diffusion (extracellular to periplasm)
   Ornithine [extracellular space] ⇌ Ornithine [periplasm]
   MetaNetX MNXR102223

93. Phenethylamine transport via diffusion (extracellular to periplasm)
   Phenethylamine [extracellular space] ⇌ Phenethylamine [periplasm]
   Rhea 29743, 29744; MetaNetX MNXR102462

94. Phosphate transport via diffusion (extracellular to periplasm)
   Phosphate [extracellular space] ⇌ Phosphate [periplasm]
   Genes: k141_413_12
   Rhea 32823, 32824; MetaNetX MNXR102871

95. Propionate transport via diffusion
   Propionate (n-C3:0) [extracellular space] ⇌ Propionate (n-C3:0) [periplasm]
   Genes: k141_413_12
   MetaNetX MNXR103094

96. L-Prolinylglycine transport via diffusion (extracellular to periplasm)
   L-Prolinylglycine [extracellular space] ⇌ L-Prolinylglycine [periplasm]
   MetaNetX MNXR103191

97. L-proline transport via diffusion (extracellular to periplasm)
   L-Proline [extracellular space] ⇌ L-Proline [periplasm]
   MetaNetX MNXR103213

98. Pseudouridine transport via diffusion (extracellular to periplasm)
   Pseudouridine [extracellular space] ⇌ Pseudouridine [periplasm]

99. Putrescine transport via diffusion (extracellular to periplasm)
   Putrescine [extracellular space] ⇌ Putrescine [periplasm]
   MetaNetX MNXR103339

100. Pyruvate transport via diffusion (extracellular to periplasm)
   Pyruvate [extracellular space] ⇌ Pyruvate [periplasm]
   Genes: k141_413_12
   MetaNetX MNXR103384

101. Ribose 5-phosphate transport via diffusion (extracellular to periplasm)
   Alpha-D-Ribose 5-phosphate [extracellular space] ⇌ Alpha-D-Ribose 5-phosphate [periplasm]
   MetaNetX MNXR103411

102. Raffinose transport transport via diffusion extracellular to periplasm
   Raffinose [extracellular space] ⇌ Raffinose [periplasm]
   MetaNetX MNXR103418

103. Selenate transport via diffusion (extracellular to periplasm)
   Selenate [extracellular space] ⇌ Selenate [periplasm]
   Rhea 34887, 34888; MetaNetX MNXR104327

104. Selenite transport via diffusion (extracellular to periplasm)
   Selenite [extracellular space] ⇌ Selenite [periplasm]
   Rhea 34891, 34892; MetaNetX MNXR104325

105. Sulfite transport via diffusion (extracellular to periplasm)
   Sulfite [extracellular space] ⇌ Sulfite [periplasm]
   Genes: k141_413_12
   MetaNetX MNXR104460

106. Sulfate transport via diffusion (extracellular to periplasm)
   Sulfate [extracellular space] ⇌ Sulfate [periplasm]
   Genes: k141_186_34 or k141_413_12
   Rhea 34983, 34984; MetaNetX MNXR104469

107. Spermidine transport via diffusion (extracellular to periplasm)
   Spermidine [extracellular space] ⇌ Spermidine [periplasm]
   Rhea 35039, 35040; MetaNetX MNXR104495

108. Sucrose transport transport via diffusion (extracellular to periplasm)
   Sucrose [extracellular space] ⇌ Sucrose [periplasm]
   MetaNetX MNXR104641

109. D Tagatose transport via diffusion extracellular to periplasm
   D-Tagatose [extracellular space] ⇌ D-Tagatose [periplasm]
   MetaNetX MNXR104707

110. D-tartrate transport via diffusion (extracellular to periplasm)
   D-tartrate [extracellular space] ⇌ D-tartrate [periplasm]
   Rhea 35199, 35200; MetaNetX MNXR104722

111. Taurine transport via diffusion (extracellular to periplasm)
   Taurine [extracellular space] ⇌ Taurine [periplasm]
   Genes: k141_413_12
   MetaNetX MNXR104733

112. Phospho-L-threonine transport via diffusion (extracellular to periplasm)
   L-Threonine O-3-phosphate [extracellular space] ⇌ L-Threonine O-3-phosphate [periplasm]
   MetaNetX MNXR104845

113. Trehalose transport via diffusion (extracellular to periplasm)
   Trehalose [extracellular space] ⇌ Trehalose [periplasm]
   Rhea 17629, 17630; MetaNetX MNXR104933

114. Thiosulfate transport via diffusion (extracellular to periplasm)
   Thiosulfate [extracellular space] ⇌ Thiosulfate [periplasm]
   Genes: k141_413_12
   Rhea 32807, 32808; MetaNetX MNXR104966

115. Tetracycline transport via diffusion (extracellular to periplasm)
   Tetracycline [extracellular space] ⇌ Tetracycline [periplasm]
   Rhea 35239, 35240; MetaNetX MNXR104976

116. UDPglucose transport via diffusion (extracellular to periplasm)
   UDPglucose [extracellular space] ⇌ UDPglucose [periplasm]
   MetaNetX MNXR143086

117. Uric acid transport
   Urate [extracellular space] ⇌ Urate [periplasm]

118. Uracil transport via diffusion (extracellular to periplasm)
   Uracil [extracellular space] ⇌ Uracil [periplasm]
   Rhea 27318, 27319; MetaNetX MNXR105147

119. L-valine transport via diffusion (extracellular to periplasm)
   L-Valine [extracellular space] ⇌ L-Valine [periplasm]
   Genes: k141_413_12
   Rhea 29703, 29704; MetaNetX MNXR105190

120. XMP transport via diffusion (extracellular to periplasm)
   Xanthosine 5'-phosphate [extracellular space] ⇌ Xanthosine 5'-phosphate [periplasm]
   MetaNetX MNXR105231

121. D-xylose transport via diffusion (extracellular to periplasm)
   D-Xylose [extracellular space] ⇌ D-Xylose [periplasm]
   MetaNetX MNXR105270

122. Zinc (Zn+2) transport via diffusion (extracellular to periplasm)
   Zinc [extracellular space] ⇌ Zinc [periplasm]
   Genes: k141_413_12
   Rhea 29351, 29352; MetaNetX MNXR105280

Subsystem: Transport, Outer Membrane Porin